One subsystem of AGORA2 Escherichia coli PA22, a genome-scale metabolic model of Escherichia coli PA22, version 2.01: 13 reactions and 13 genes.

1. N-Acetylneuraminate lyase, EC 4.1.3.3
   N-acetylneuraminate → N-acetyl-D-mannosamine + Pyruvate  (cytosol)
   Genes: ECPA22_RS05575
   Rhea 23299; KEGG R01811; MetaNetX MNXR95296

2. N-Acetyl-D-Mannosamine Kinase, EC 2.7.1.60
   N-acetyl-D-mannosamine + ATP → N-acetyl-D-mannosamine 6-phosphate(2-) + ADP + H+  (cytosol)
   Genes: ECPA22_RS05590
   Rhea 25256; KEGG R02705; MetaNetX MNXR95805

3. N-acetylmannosamine 6-phosphate epimerase, EC 5.1.3.9
   N-acetyl-D-mannosamine 6-phosphate(2-) ⇌ N-acetyl-D-glucosamine 6-phosphate(2-)  (cytosol)
   Genes: ECPA22_RS05585
   MetaNetX MNXR81674

4. N-Acetylglucosamine-6-Phosphate Deacetylase, EC 3.5.1.25
   N-acetyl-D-glucosamine 6-phosphate(2-) + H2O → Acetate + D-Glucosamine 6-phosphate  (cytosol)
   Genes: ECPA22_RS20760
   Rhea 22939; KEGG R02059; MetaNetX MNXR95528

5. Glucosamine-6-Phosphate Deaminase, EC 3.5.99.6
   D-Glucosamine 6-phosphate + H2O → D-Fructose 6-phosphate + Ammonium  (cytosol)
   Genes: ECPA22_RS20755
   Rhea 12175; KEGG R00765; MetaNetX MNXR99905

6. Glutamine-Fructose-6-Phosphate Transaminase, EC 2.6.1.16
   D-Fructose 6-phosphate + L-glutamine → D-Glucosamine 6-phosphate + L-glutamate  (cytosol)
   Genes: 1005497.3.5054.peg
   MetaNetX MNXR100107

7. UDP-N-acetyl-D-glucosamine 2-epimerase (Hydrolysis), EC 3.2.1.183, 5.1.3.14, 5.1.3.7
   H2O + UDP-N-acetyl-alpha-D-glucosamine(2-) ⇌ N-acetyl-D-mannosamine + H+ + UDP  (cytosol)
   Genes: ECPA22_RS02140
   KEGG R00414; MetaNetX MNXR105025

8. UDP-N-Acetylglucosamine Diphosphorylase, EC 2.7.7.23
   N-Acetyl-D-glucosamine 1-phosphate + H+ + UTP → Diphosphate + UDP-N-acetyl-alpha-D-glucosamine(2-)  (cytosol)
   Genes: 1005497.3.5055_5_4.peg
   MetaNetX MNXR105033

9. UDP-N-acetylglucosamine 2-epimerase, EC 5.1.3.14
   UDP-N-acetyl-alpha-D-glucosamine(2-) ⇌ UDP-N-acetyl-D-mannosamine  (cytosol)
   Genes: ECPA22_RS02140
   MetaNetX MNXR55976

10. UDP-N-acetyl-D-mannosamine oxidoreductase, EC 1.1.1.336
   H2O + 2 NAD+ + UDP-N-acetyl-D-mannosamine → 3 H+ + 2 NADH + UDP-N-acetyl-D-mannosaminouronate  (cytosol)
   Genes: ECPA22_RS02135
   MetaNetX MNXR55975

11. UDP-N-Acetylglucosamine 4-Epimerase, EC 5.1.3.7
   UDP-N-acetyl-alpha-D-glucosamine(2-) ⇌ UDP-N-acetyl-D-galactosamine(2-)  (cytosol)
   Genes: ECPA22_RS11480 or (ECPA22_RS12225 or ECPA22_RS11480)
   MetaNetX MNXR55978

12. UDP-N-acetylglucosamine acyltransferase, EC 2.3.1.129
   (R)-3-Hydroxytetradecanoyl-[acyl-carrier protein] + UDP-N-acetyl-alpha-D-glucosamine(2-) ⇌ acyl carrier protein + UDP-3-O-(3-hydroxytetradecanoyl)-N-acetylglucosamine  (cytosol)
   Genes: ECPA22_RS23335
   MetaNetX MNXR38095

13. UDP-N-acetylglucosamine 1-carboxyvinyltransferase (EC 2.5.1.7)
   Phosphoenolpyruvate + UDP-N-acetyl-alpha-D-glucosamine(2-) ⇌ phosphate + UDP-N-acetyl-3-O-(1-carboxyvinyl)-D-glucosamine  (cytosol)
   Genes: ECPA22_RS05715
   MetaNetX MNXR55980

Subsystem: Aminosugar metabolism